Pathway: Alanine, aspartate and glutamate metabolism - Kitasatospora sp. NA04385
KEGG pathway kis00250
Organism: Kitasatospora sp. NA04385 (Prokaryotes > Bacteria > Actinomycetota > Kitasatospora)
Genes are placed on KEGG's reference pathway by orthology. The organism may not use every step.
Class: Metabolism > Amino acid metabolism

## GABA (gamma-Aminobutyrate) shunt (module M00027, complete in this genome)
(1) L-Glutamate => 4-Aminobutanoate. L-Glutamate <=> 4-Aminobutanoate + CO2 (R00261, EC 4.1.1.15). Catalysed by glutamate decarboxylase: HUT16_10740.
(2) 4-Aminobutanoate <=> Succinate semialdehyde. 4-Aminobutanoate + 2-Oxoglutarate <=> Succinate semialdehyde + L-Glutamate (R01648, EC 2.6.1.19). Catalysed by 4-aminobutyrate aminotransferase / (S)-3-amino-2-methylpropionate transaminase / 5-aminovalerate transaminase: gabT (HUT16_24460).
(3) Succinate semialdehyde => Succinate. Succinate semialdehyde + NAD+ + H2O <=> Succinate + NADH + H+ (R00713, EC 1.2.1.16). Catalysed by succinate-semialdehyde dehydrogenase / glutarate-semialdehyde dehydrogenase: HUT16_03555, HUT16_13470. Alternatively: Succinate semialdehyde + NADP+ + H2O <=> Succinate + NADPH + H+ (R00714, EC 1.2.1.16, 1.2.1.79). Catalysed by succinate-semialdehyde dehydrogenase / glutarate-semialdehyde dehydrogenase: HUT16_03555, HUT16_13470.

## Further reactions
  L-Glutamate <=> Ammonia + 2-Oxoglutarate. L-Glutamate + NAD+ + H2O <=> 2-Oxoglutarate + Ammonia + NADH + H+ (R00243, EC 1.4.1.2). Catalysed by glutamate dehydrogenase: HUT16_12480.
  L-Glutamate <=> Ammonia + 2-Oxoglutarate. L-Glutamate + NADP+ + H2O <=> 2-Oxoglutarate + Ammonia + NADPH + H+ (R00248, EC 1.4.1.13, 1.4.1.4). Catalysed by glutamate dehydrogenase (NADP+): gdhA (HUT16_35540); glutamate synthase (NADPH) large chain: gltB (HUT16_08735); glutamate synthase (NADPH) small chain: HUT16_08730.
  L-Glutamine + 2-Oxoglutarate => L-Glutamate. 2 L-Glutamate + NADP+ <=> L-Glutamine + 2-Oxoglutarate + NADPH + H+ (R00114, EC 1.4.1.13). Catalysed by glutamate synthase (NADPH) large chain: gltB; glutamate synthase (NADPH) small chain: HUT16_08730.
  L-Glutamate => L-Glutamine. ATP + L-Glutamate + Ammonia <=> ADP + Orthophosphate + L-Glutamine (R00253, EC 6.3.1.2). Catalysed by glutamine synthetase: glnA (HUT16_09625), glnA (HUT16_09930), HUT16_17160, HUT16_26160, HUT16_26365, HUT16_35390.
  L-Glutamine => Ammonia + L-Glutamate. L-Glutamine + H2O <=> L-Glutamate + Ammonia (R00256, EC 3.5.1.2, 6.3.5.5). Catalysed by glutaminase: HUT16_05190, glsA (HUT16_34545); carbamoyl-phosphate synthase large subunit: HUT16_03240, carB (HUT16_05620); carbamoyl-phosphate synthase small subunit: carA (HUT16_05625); phosphoribosylformylglycinamidine synthase subunit PurQ / glutaminase: purQ (HUT16_18005).
  L-Glutamine => Carbamoyl phosphate. 2 ATP + L-Glutamine + HCO3- + H2O <=> 2 ADP + Orthophosphate + L-Glutamate + Carbamoyl phosphate (R00575, EC 6.3.5.5). Catalysed by carbamoyl-phosphate synthase large subunit: HUT16_03240, carB; carbamoyl-phosphate synthase small subunit: carA.
  L-Glutamine => D-Glucosamine 6-phosphate. L-Glutamine + D-Fructose 6-phosphate <=> L-Glutamate + D-Glucosamine 6-phosphate (R00768, EC 2.6.1.16). Catalysed by glutamine---fructose-6-phosphate transaminase (isomerizing): glmS (HUT16_03395), glmS (HUT16_13610), HUT16_22730.
  L-Glutamine => 5-Phosphoribosylamine. 5-Phosphoribosylamine + Diphosphate + L-Glutamate <=> L-Glutamine + 5-Phospho-alpha-D-ribose 1-diphosphate + H2O (R01072, EC 2.4.2.14). Catalysed by amidophosphoribosyltransferase: HUT16_19205.
  (S)-1-Pyrroline-5-carboxylate <=> L-Glutamate. (S)-1-Pyrroline-5-carboxylate + NAD+ + 2 H2O <=> L-Glutamate + NADH + H+ (R00707, EC 1.2.1.88). Catalysed by 1-pyrroline-5-carboxylate dehydrogenase: HUT16_12485, pruA (HUT16_25970).
  (S)-1-Pyrroline-5-carboxylate <=> L-Glutamate. (S)-1-Pyrroline-5-carboxylate + NADP+ + 2 H2O <=> L-Glutamate + NADPH + H+ (R00708, EC 1.2.1.88). Catalysed by 1-pyrroline-5-carboxylate dehydrogenase: HUT16_12485, pruA.
  L-Alanine <=> Pyruvate. L-Alanine + 2-Oxoglutarate <=> Pyruvate + L-Glutamate (R00258, EC 2.6.1.2). Catalysed by alanine-synthesizing transaminase: HUT16_08160, HUT16_21810.
  Pyruvate => L-Alanine. L-Alanine + NAD+ + H2O <=> Pyruvate + Ammonia + NADH + H+ (R00396, EC 1.4.1.1). Catalysed by alanine dehydrogenase: ald (HUT16_26855).
  L-Aspartate <=> Oxaloacetate. L-Aspartate + 2-Oxoglutarate <=> Oxaloacetate + L-Glutamate (R00355, EC 2.6.1.1). Catalysed by aspartate aminotransferase: HUT16_13965.
  L-Aspartate => Oxaloacetate. L-Aspartate + H2O + Oxygen <=> Oxaloacetate + Ammonia + Hydrogen peroxide (R00357, EC 1.4.3.16). Catalysed by L-aspartate oxidase: HUT16_14615.
  L-Aspartate => L-Alanine. L-Aspartate <=> L-Alanine + CO2 (R00397, EC 4.1.1.12). Catalysed by aspartate 4-decarboxylase: HUT16_29875.
  L-Aspartate <=> L-Asparagine. ATP + L-Aspartate + L-Glutamine + H2O <=> AMP + Diphosphate + L-Asparagine + L-Glutamate (R00578, EC 6.3.5.4). Catalysed by asparagine synthase (glutamine-hydrolysing): HUT16_03585, HUT16_20420, asnB (HUT16_28370).
  L-Aspartate => N6-(1,2-Dicarboxyethyl)-AMP. GTP + IMP + L-Aspartate <=> GDP + Orthophosphate + N6-(1,2-Dicarboxyethyl)-AMP (R01135, EC 6.3.4.4). Catalysed by adenylosuccinate synthase: HUT16_19195.
  N6-(1,2-Dicarboxyethyl)-AMP => Fumarate. N6-(1,2-Dicarboxyethyl)-AMP <=> Fumarate + AMP (R01083, EC 4.3.2.2). Catalysed by adenylosuccinate lyase: HUT16_32290.
  L-Aspartate => N-Carbamoyl-L-aspartate. Carbamoyl phosphate + L-Aspartate <=> Orthophosphate + N-Carbamoyl-L-aspartate (R01397, EC 2.1.3.2). Catalysed by aspartate carbamoyltransferase catalytic subunit: HUT16_05640.
  L-Aspartate => N-(L-Arginino)succinate. ATP + L-Citrulline + L-Aspartate <=> AMP + Diphosphate + N-(L-Arginino)succinate (R01954, EC 6.3.4.5). Catalysed by argininosuccinate synthase: HUT16_06130.
  N-(L-Arginino)succinate => Fumarate. N-(L-Arginino)succinate <=> Fumarate + L-Arginine (R01086, EC 4.3.2.1). Catalysed by argininosuccinate lyase: argH (HUT16_06125).

## Compounds on the reference map, across all species
Ammonia; Pyruvate; L-Glutamate; 2-Oxoglutarate; Oxaloacetate; L-Alanine; Succinate; L-Aspartate; L-Glutamine; Fumarate; L-Asparagine; Citrate; Carbamoyl phosphate; Succinate semialdehyde; 4-Aminobutanoate; D-Glucosamine 6-phosphate; D-Aspartate; N-Carbamoyl-L-aspartate; 2-Oxoglutaramate; N-Acetyl-L-aspartate; 2-Oxosuccinamate; 5-Phosphoribosylamine; N-(L-Arginino)succinate; N6-(1,2-Dicarboxyethyl)-AMP; (S)-1-Pyrroline-5-carboxylate; N-Acetylaspartylglutamate; beta-Citryl-L-glutamate; N-Acetylaspartylglutamylglutamate

## Modules complete in this genome
  GABA (gamma-Aminobutyrate) shunt (M00027)

## Related pathways
  Glycolysis / Gluconeogenesis; Citrate cycle (TCA cycle); Arginine biosynthesis; Purine metabolism; Pyrimidine metabolism; Glycine, serine and threonine metabolism; Monobactam biosynthesis; Lysine biosynthesis; Arginine and proline metabolism; Histidine metabolism; beta-Alanine metabolism; Cyanoamino acid metabolism; D-Amino acid metabolism; Glutathione metabolism; Amino sugar and nucleotide sugar metabolism; Pyruvate metabolism; Glyoxylate and dicarboxylate metabolism; Butanoate metabolism; C5-Branched dibasic acid metabolism; Nicotinate and nicotinamide metabolism; Pantothenate and CoA biosynthesis; Porphyrin metabolism; Nitrogen metabolism
